A KEGG organism pathway
Organism: Campylobacter fetus subsp. fetus 82-40 (Prokaryotes > Bacteria > Campylobacterota > Campylobacter)
Derived from the reference map by orthology, which does not show that the pathway is active here.

Reactions
L-Tyrosine <=> 3-(4-Hydroxyphenyl)pyruvate. L-Tyrosine + 2-Oxoglutarate <=> 3-(4-Hydroxyphenyl)pyruvate + L-Glutamate (R00734, EC 2.6.1.1, 2.6.1.9). Catalysed by aspartate aminotransferase: CFF8240_0897; histidinol-phosphate aminotransferase: hisC (CFF8240_0268).
Succinate semialdehyde => Succinate. Succinate semialdehyde + NAD+ + H2O <=> Succinate + NADH + H+ (R00713, EC 1.2.1.16). Catalysed by succinate-semialdehyde dehydrogenase / glutarate-semialdehyde dehydrogenase: CFF8240_0917.
Succinate semialdehyde => Succinate. Succinate semialdehyde + NADP+ + H2O <=> Succinate + NADPH + H+ (R00714, EC 1.2.1.16, 1.2.1.79). Catalysed by succinate-semialdehyde dehydrogenase / glutarate-semialdehyde dehydrogenase: CFF8240_0917.

The pathway described above: Tyrosine metabolism - Campylobacter fetus subsp. fetus 82-40
KEGG pathway cff00350
Class: Metabolism > Amino acid metabolism
